One subsystem of filtered-Reactions.tbl (DriesClose/Validation-PaRMMoSaHN), a genome-scale metabolic model of an organism or community that the file does not name: 21 reactions and 8 genes.

- 2-Phospho-D-glycerate <-> H2O + Phosphoenolpyruvate in the cytosol. 2-phospho-D-glycerate hydro-lyase (phosphoenolpyruvate-forming) (EC 4.2.1.11), encoded by HFBJIN_03275 or HFBJIN_14035.
- H+ + ADP + Phosphoenolpyruvate -> Pyruvate + ATP in the cytosol. ATP:pyruvate 2-O-phosphotransferase (EC 2.7.1.40), encoded by HFBJIN_02740 or HFBJIN_24670.
- H2O + Pyruvate + ATP -> Phosphate + 3 H+ + AMP + Phosphoenolpyruvate in the cytosol. ATP:pyruvate,water phosphotransferase (EC 2.7.9.2), no gene assigned.
- H+ + Phosphoenolpyruvate + GDP -> Pyruvate + GTP in the cytosol. GTP:pyruvate 2-O-phosphotransferase (EC 2.7.1.40), encoded by HFBJIN_02740 or HFBJIN_24670.
- H+ + Phosphoenolpyruvate + CDP -> Pyruvate + CTP in the cytosol. CTP:pyruvate 2-O-phosphotransferase (EC 2.7.1.40), encoded by HFBJIN_02740 or HFBJIN_24670.
- H+ + UDP + Phosphoenolpyruvate -> Pyruvate + UTP in the cytosol. UTP:pyruvate 2-O-phosphotransferase (EC 2.7.1.40), encoded by HFBJIN_02740 or HFBJIN_24670.
- H+ + Phosphoenolpyruvate + IDP -> Pyruvate + ITP in the cytosol. ITP:pyruvate 2-O-phosphotransferase (EC 2.7.1.40), encoded by HFBJIN_02740 or HFBJIN_24670.
- H+ + Phosphoenolpyruvate + dADP -> Pyruvate + dATP in the cytosol. dATP:pyruvate 2-O-phosphotransferase (EC 2.7.1.40), encoded by HFBJIN_02740 or HFBJIN_24670.
- H+ + Phosphoenolpyruvate + dGDP -> Pyruvate + dGTP in the cytosol. dGTP:pyruvate 2-O-phosphotransferase (EC 2.7.1.40), encoded by HFBJIN_02740 or HFBJIN_24670.
- H+ + Phosphoenolpyruvate + NDP -> Pyruvate + NTP in the cytosol. NTP:pyruvate O2-phosphotransferase (EC 2.7.1.40), encoded by HFBJIN_02740 or HFBJIN_24670.
- D-glucose-6-phosphate <-> D-fructose-6-phosphate in the cytosol. D-glucose-6-phosphate aldose-ketose-isomerase (EC 5.3.1.9), encoded by HFBJIN_01820.
- beta-D-Glucose 6-phosphate <-> D-fructose-6-phosphate in the cytosol. beta-D-Glucose 6-phosphate ketol-isomerase (EC 5.3.1.9), encoded by HFBJIN_01820.
- D-fructose-1,6-bisphosphate <-> Glycerone-phosphate + Glyceraldehyde3-phosphate in the cytosol. D-fructose-1,6-bisphosphate D-glyceraldehyde-3-phosphate-lyase (glycerone-phosphate-forming) (EC 4.1.2.13, 4.1.2.7), encoded by HFBJIN_09820.
- Glyceraldehyde3-phosphate <-> Glycerone-phosphate in the cytosol. D-glyceraldehyde-3-phosphate aldose-ketose-isomerase (EC 5.3.1.1), encoded by HFBJIN_03260.
- Sedoheptulose 1,7-bisphosphate <-> Glycerone-phosphate + D-Erythrose4-phosphate in the cytosol. Sedoheptulose 1,7-bisphosphate D-glyceraldehyde-3-phosphate-lyase (EC 4.1.2.13, 4.1.2.7), encoded by HFBJIN_09820.
- D-fructose-1-phosphate <-> Glycerone-phosphate + D-Glyceraldehyde in the cytosol. D-Fructose 1-phosphate D-glyceraldehyde-3-phosphate-lyase (EC 4.1.2.13, 4.1.2.7), encoded by HFBJIN_09820.
- 1,6-di-O-phosphonato-beta-D-fructofuranose <-> Glycerone-phosphate + Glyceraldehyde3-phosphate in the cytosol. beta-D-fructose-1,6-bisphosphate D-glyceraldehyde-3-phosphate-lyase (glycerone-phosphate-forming) (EC 4.1.2.13, 4.1.2.7), encoded by HFBJIN_09820.
- 2-Phospho-D-glycerate <-> 3-Phosphoglycerate in the cytosol. 2-Phospho-D-glycerate 2,3-phosphomutase (EC 5.4.2.12), encoded by HFBJIN_03265.
- D-glucose-6-phosphate <-> beta-D-Glucose 6-phosphate in the cytosol. alpha-D-Glucose 6-phosphate ketol-isomerase (EC 5.3.1.9), encoded by HFBJIN_01820.
- 3-Phospho-D-erythronate <-> H2O + Phosphoenol-4-deoxy-3-tetrulosonate in the cytosol. 3-Phospho-D-erythronate hydro-lyase (EC 4.2.1.11), encoded by HFBJIN_03275 or HFBJIN_14035.
- 6-O-phosphonato-alpha-D-glucopyranose <-> 6-O-phosphonato-beta-D-fructofuranose in the cytosol. alpha-D-Glucose 6-phosphate ketol-isomerase (EC 5.3.1.9), encoded by HFBJIN_01820.

Subsystem: glycolysis V (Pyrococcus)